# Cardiolipin Biosynthesis CL(10:0/i-20:0/i-22:0/25:0) (SMP0182348, PW184040)

Organism: Homo sapiens
Category: Metabolite Pathway / Metabolic

## Description
Cardiolipin (CL) is an important component of the inner mitochondrial membrane where it constitutes about 20% of the total lipid composition. It is essential for the optimal function of numerous enzymes that are involved in mitochondrial energy metabolism (Wikipedia). Cardiolipin biosynthesis occurs mainly in the mitochondria, but there also exists an alternative synthesis route for CDP-diacylglycerol that takes place in the endoplasmic reticulum. This second route may supplement this pathway. All membrane-localized enzymes are coloured dark green in the image. First, dihydroxyacetone phosphate (or glycerone phosphate) from glycolysis is used by the cytosolic enzyme glycerol-3-phosphate dehydrogenase [NAD(+)] to synthesize sn-glycerol 3-phosphate. Second, the mitochondrial outer membrane enzyme glycerol-3-phosphate acyltransferase esterifies an acyl-group to the sn-1 position of sn-glycerol 3-phosphate to form 1-acyl-sn-glycerol 3-phosphate (lysophosphatidic acid or LPA). Third, the enzyme 1-acyl-sn-glycerol-3-phosphate acyltransferase converts LPA into phosphatidic acid (PA or 1,2-diacyl-sn-glycerol 3-phosphate) by esterifying an acyl-group to the sn-2 position of the glycerol backbone. PA is then transferred to the inner mitochondrial membrane to continue cardiolipin synthesis. Fourth, magnesium-dependent phosphatidate cytidylyltransferase catalyzes the conversion of PA into CDP-diacylglycerol. Fifth, CDP-diacylglycerol--glycerol-3-phosphate 3-phosphatidyltransferase synthesizes phosphatidylglycerophosphate (PGP). Sixth, phosphatidylglycerophosphatase and protein-tyrosine phosphatase dephosphorylates PGP to form phosphatidylglycerol (PG). Last, cardiolipin synthase catalyzes the synthesis of cardiolipin by transferring a phosphatidyl group from a second CDP-diacylglycerol to PG. It requires a divalent metal cation cofactor.

## References
PMID 16678169, PMID 21173190, PMID 22409430, PMID 18238778, PMID 16460752, PMID 24549054, PMID 7772607, PMID 14702039, PMID 17974005